Path2Models BMID000000141162: Biosynthesis of siderophore group nonribosomal peptides
Organism: Pseudomonas aeruginosa (strain PA7)
2 reactions and 4 genes.
The model assigns no subsystems; reactions are grouped by the KEGG pathway of their KEGG reaction, so a group may be only a fragment of its pathway. Arrows are two-way because the pipeline did not curate directions.

- chorismate(2-) <=> isochorismate(2-) in the intracellular. chorismate hydroxymutase (EC 5.4.4.2, 5.4.99.6), encoded by PSPA7_0869 or MetaCyc_GHMY_869_MONOMER.
- pyruvate + salicylate <=> isochorismate(2-) in the intracellular. isochorismate pyruvate-lyase (salicylate-forming) (EC 4.2.99.21), encoded by PSPA7_0870 or MetaCyc_GHMY_870_MONOMER.

Genes: PSPA7_0869, MetaCyc_GHMY_869_MONOMER, PSPA7_0870, MetaCyc_GHMY_870_MONOMER